Pentose phosphate pathway in Enterococcus faecalis B4568
Subsystem of AGORA2 Enterococcus faecalis B4568, a genome-scale metabolic model of Enterococcus faecalis B4568, version 2.01. It holds 20 reactions and 16 genes.

reaction | equation | compartment | EC | gene rule | PMID
Deoxyribokinase | ATP + 2-deoxy-D-ribose -> 2-deoxy-D-ribose 5-phosphate(2-) + ADP + proton | cytosol | 2.7.1.15 | SQK_RS18800 | -
2-Deoxy-D-ribose-5-phosphate acetaldehyde-lyase | 2-deoxy-D-ribose 5-phosphate(2-) <-> Acetaldehyde + Glyceraldehyde 3-phosphate | cytosol | 4.1.2.4 | SQK_RS04790 | -
Transketolase | alpha-D-Ribose 5-phosphate + D-xylulose 5-phosphate(2-) <-> Glyceraldehyde 3-phosphate + Sedoheptulose 7-phosphate | cytosol | 2.2.1.1 | 1157407.3.1549_42.peg | -
Transketolase | D-Erythrose 4-phosphate + D-xylulose 5-phosphate(2-) <-> D-Fructose 6-phosphate + Glyceraldehyde 3-phosphate | cytosol | 2.2.1.1 | 1157407.3.1549_42.peg | -
ATPSedoheptulose 7-phosphate 1-phosphotransferase | ATP + Sedoheptulose 7-phosphate -> ADP + proton + Sedoheptulose 1,7-bisphosphate | cytosol | 2.7.1.11 | SQK_RS09555 | -
Sedoheptulose 1,7-bisphosphate D-glyceraldehyde-3-phosphate-lyase | Sedoheptulose 1,7-bisphosphate <-> Dihydroxyacetone phosphate + D-Erythrose 4-phosphate | cytosol | 4.1.2.13 | SQK_RS10230 | -
2-Deoxy-D-Ribose 1-Phosphate 1, 5-Phosphomutase Ec:5.4.2.7 | 2-Deoxy-D-ribose 1-phosphate <-> 2-deoxy-D-ribose 5-phosphate(2-) | cytosol | 5.4.2.7 | SQK_RS04830 | -
glucose 6-phosphate dehydrogenase | D-Glucose 6-phosphate + Nicotinamide adenine dinucleotide phosphate -> 6-phospho-D-glucono-1,5-lactone + proton + Nicotinamide adenine dinucleotide phosphate - reduced | cytosol | - | SQK_RS09350 | -
6-Phosphogluconolactonase | 6-phospho-D-glucono-1,5-lactone + Water -> 6-Phospho-D-gluconate + proton | cytosol | 3.1.1.31 | 1157407.3.1869_32.peg | -
6-phosphogluconate dehydratase | 6-Phospho-D-gluconate -> 2-Dehydro-3-deoxy-D-gluconate 6-phosphate + Water | cytosol | 4.2.1.12 | - | -
2-dehydro-3-deoxy-phosphogluconate aldolase | 2-Dehydro-3-deoxy-D-gluconate 6-phosphate -> Glyceraldehyde 3-phosphate + Pyruvate | cytosol | 4.1.2.14 | - | -
Phosphogluconate Dehydrogenase | 6-Phospho-D-gluconate + Nicotinamide adenine dinucleotide phosphate -> Carbon dioxide + Nicotinamide adenine dinucleotide phosphate - reduced + D-ribulose 5-phosphate(2-) | cytosol | 1.1.1.351, 1.1.1.44 | 1157407.3.1037_18.peg or 1157407.3.3006_18.peg | -
Ribulose 5-Phosphate 3-Epimerase | D-ribulose 5-phosphate(2-) <-> D-xylulose 5-phosphate(2-) | cytosol | 5.1.3.1 | SQK_RS19545 | -
Ribose-5-Phosphate Isomerase | alpha-D-Ribose 5-phosphate <-> D-ribulose 5-phosphate(2-) | cytosol | 5.3.1.6 | SQK_RS04880 | -
Glucose dehydrogenase (ubiquinone-8 as acceptor) | D-glucose [extracellular space] + Water [extracellular space] + Ubiquinone-8 [cytosol] -> D-gluconate [extracellular space] + proton [extracellular space] + Ubiquinol-8 [cytosol] | several | - | - | -
gluconokinase | ATP + D-gluconate -> 6-Phospho-D-gluconate + ADP + proton | cytosol | 2.7.1.12 | SQK_RS20065 | -
Phosphopentomutase | alpha-D-Ribose 1-phosphate <-> alpha-D-Ribose 5-phosphate | cytosol | 5.4.2.-, 5.4.2.2, 5.4.2.7 | SQK_RS04830 | -
Phosphoribosylpyrophosphate Synthetase | ATP + alpha-D-Ribose 5-phosphate <-> AMP + proton + 5-Phospho-alpha-D-ribose 1-diphosphate | cytosol | 2.7.6.1 | SQK_RS14555 or SQK_RS19740 | -
Ribokinase | ATP + D-ribose -> ADP + proton + alpha-D-Ribose 5-phosphate | cytosol | 2.7.1.15 | SQK_RS18800 | -
Xylulokinase | ATP + D-xylulose -> ADP + proton + D-xylulose 5-phosphate(2-) | cytosol | 2.7.1.17 | SQK_RS07220 | -